Propanoate metabolism in Enterococcus faecalis 12030
Subsystem of AGORA2 Enterococcus faecalis 12030, a genome-scale metabolic model of Enterococcus faecalis 12030, version 2.01. It holds 4 reactions and 4 genes.

1. Acetoacetyl Coenzyme A:Acetate Coa-Transferase, EC 6.2.1.16
   Acetoacetate + ATP + Coenzyme A → Acetoacetyl-CoA + AMP + Diphosphate  (cytosol)
   Genes: unknown gene and WM5_RS05485

2. 2-Oxobutanoate formate lyase, EC 2.3.1.54
   2-Oxobutanoate + Coenzyme A → Formate + Propanoyl-CoA  (cytosol)
   Genes: WM5_RS13265

3. Phosphate acetyltransferase, EC 2.3.1.8
   hydrogenphosphate + Propanoyl-CoA → Coenzyme A + Propanoyl phosphate  (cytosol)
   Genes: WM5_RS10270

4. Propionate kinase, EC 2.7.2.1
   ADP + Propanoyl phosphate ⇌ ATP + Propionate  (cytosol)
   Genes: WM5_RS14885

Genes: WM5_RS05485, WM5_RS13265, WM5_RS14885, WM5_RS10270